Exchange/demand reactions in Homo sapiens (part 3 of 8)
Subsystem of ecModel (SysBioChalmers/EnzymeConstrained_humanModels), a genome-scale metabolic model of Homo sapiens. It holds 1879 reactions and 6 genes.

reaction | equation | compartment | EC | gene rule | PMID
HMR_9049 | VLDL [extracellular] => VLDL [boundary] | several | - | - | -
HMR_9049_REV: (reversible) | VLDL [boundary] => VLDL [extracellular] | several | - | - | -
HMR_9050 | HDL [extracellular] => HDL [boundary] | several | - | - | -
HMR_9050_REV: (reversible) | HDL [boundary] => HDL [extracellular] | several | - | - | -
HMR_9051 | LDL [extracellular] => LDL [boundary] | several | - | - | -
HMR_9051_REV: (reversible) | LDL [boundary] => LDL [extracellular] | several | - | - | -
HMR_9052 | chylomicron remnant [extracellular] => chylomicron remnant [boundary] | several | - | - | -
HMR_9052_REV: (reversible) | chylomicron remnant [boundary] => chylomicron remnant [extracellular] | several | - | - | -
HMR_9053 | VLDL remnant [extracellular] => VLDL remnant [boundary] | several | - | - | -
HMR_9053_REV: (reversible) | VLDL remnant [boundary] => VLDL remnant [extracellular] | several | - | - | -
HMR_9054 | HDL remnant [extracellular] => HDL remnant [boundary] | several | - | - | -
HMR_9054_REV: (reversible) | HDL remnant [boundary] => HDL remnant [extracellular] | several | - | - | -
HMR_9055 | LDL remnant [extracellular] => LDL remnant [boundary] | several | - | - | -
HMR_9055_REV: (reversible) | LDL remnant [boundary] => LDL remnant [extracellular] | several | - | - | -
HMR_9074 | sulfate [extracellular] => sulfate [boundary] | several | - | - | -
HMR_9074_REV: (reversible) | sulfate [boundary] => sulfate [extracellular] | several | - | - | -
HMR_9075 | urate [extracellular] => urate [boundary] | several | - | - | -
HMR_9075_REV: (reversible) | urate [boundary] => urate [extracellular] | several | - | - | -
HMR_9076 | Fe2+ [extracellular] => Fe2+ [boundary] | several | - | - | -
HMR_9076_REV: (reversible) | Fe2+ [boundary] => Fe2+ [extracellular] | several | - | - | -
HMR_9078 | HCO3- [extracellular] => HCO3- [boundary] | several | - | - | -
HMR_9078_REV: (reversible) | HCO3- [boundary] => HCO3- [extracellular] | several | - | - | -
HMR_9080 | zinc [extracellular] => zinc [boundary] | several | - | - | -
HMR_9080_REV: (reversible) | zinc [boundary] => zinc [extracellular] | several | - | - | -
HMR_9082 | Ca2+ [extracellular] => Ca2+ [boundary] | several | - | - | -
HMR_9082_REV: (reversible) | Ca2+ [boundary] => Ca2+ [extracellular] | several | - | - | -
HMR_9084 | ethanolamine [extracellular] => ethanolamine [boundary] | several | - | - | -
HMR_9084_REV: (reversible) | ethanolamine [boundary] => ethanolamine [extracellular] | several | - | - | -
HMR_9085 | glycerol [extracellular] => glycerol [boundary] | several | - | - | -
HMR_9085_REV: (reversible) | glycerol [boundary] => glycerol [extracellular] | several | - | - | -
HMR_9086 | acetate [extracellular] => acetate [boundary] | several | - | - | -
HMR_9086_REV: (reversible) | acetate [boundary] => acetate [extracellular] | several | - | - | -
HMR_9087 | ornithine [extracellular] => ornithine [boundary] | several | - | - | -
HMR_9087_REV: (reversible) | ornithine [boundary] => ornithine [extracellular] | several | - | - | -
HMR_9094 | 5-hydroxy-L-tryptophan [extracellular] => 5-hydroxy-L-tryptophan [boundary] | several | - | - | -
HMR_9094_REV: (reversible) | 5-hydroxy-L-tryptophan [boundary] => 5-hydroxy-L-tryptophan [extracellular] | several | - | - | -
HMR_9096 | Fe3+ [extracellular] => Fe3+ [boundary] | several | - | - | -
HMR_9096_REV: (reversible) | Fe3+ [boundary] => Fe3+ [extracellular] | several | - | - | -
HMR_9098 | D-alanine [extracellular] => D-alanine [boundary] | several | - | - | -
HMR_9098_REV: (reversible) | D-alanine [boundary] => D-alanine [extracellular] | several | - | - | -
HMR_9099 | ethanol [extracellular] => ethanol [boundary] | several | - | - | -
HMR_9099_REV: (reversible) | ethanol [boundary] => ethanol [extracellular] | several | - | - | -
HMR_9100 | 5-formyl-THF [extracellular] => 5-formyl-THF [boundary] | several | - | - | -
HMR_9100_REV: (reversible) | 5-formyl-THF [boundary] => 5-formyl-THF [extracellular] | several | - | - | -
HMR_9101 | PNP [extracellular] => PNP [boundary] | several | - | - | -
HMR_9101_REV: (reversible) | PNP [boundary] => PNP [extracellular] | several | - | - | -
HMR_9102 | lactose [extracellular] => lactose [boundary] | several | - | - | -
HMR_9102_REV: (reversible) | lactose [boundary] => lactose [extracellular] | several | - | - | -
HMR_9105 | thiamin-P [extracellular] => thiamin-P [boundary] | several | - | - | -
HMR_9105_REV: (reversible) | thiamin-P [boundary] => thiamin-P [extracellular] | several | - | - | -
HMR_9107 | heme [extracellular] => heme [boundary] | several | - | - | -
HMR_9107_REV: (reversible) | heme [boundary] => heme [extracellular] | several | - | - | -
HMR_9110 | biocytin [extracellular] => biocytin [boundary] | several | - | - | -
HMR_9110_REV: (reversible) | biocytin [boundary] => biocytin [extracellular] | several | - | - | -
HMR_9111 | heparan sulfate proteoglycan [extracellular] => heparan sulfate proteoglycan [boundary] | several | - | - | -
HMR_9111_REV: (reversible) | heparan sulfate proteoglycan [boundary] => heparan sulfate proteoglycan [extracellular] | several | - | - | -
HMR_9113 | keratan sulfate I [extracellular] => keratan sulfate I [boundary] | several | - | - | -
HMR_9113_REV: (reversible) | keratan sulfate I [boundary] => keratan sulfate I [extracellular] | several | - | - | -
HMR_9114 | keratan sulfate I, degradation product 1 [extracellular] => keratan sulfate I, degradation product 1 [boundary] | several | - | - | -
HMR_9114_REV: (reversible) | keratan sulfate I, degradation product 1 [boundary] => keratan sulfate I, degradation product 1 [extracellular] | several | - | - | -
HMR_9115 | keratan sulfate II (core 2-linked) [extracellular] => keratan sulfate II (core 2-linked) [boundary] | several | - | - | -
HMR_9115_REV: (reversible) | keratan sulfate II (core 2-linked) [boundary] => keratan sulfate II (core 2-linked) [extracellular] | several | - | - | -
HMR_9116 | keratan sulfate II (core 4-linked) [extracellular] => keratan sulfate II (core 4-linked) [boundary] | several | - | - | -
HMR_9116_REV: (reversible) | keratan sulfate II (core 4-linked) [boundary] => keratan sulfate II (core 4-linked) [extracellular] | several | - | - | -
HMR_9117 | chondroitin sulfate A (GalNAc4S-GlcA) proteoglycan [extracellular] => chondroitin sulfate A (GalNAc4S-GlcA) proteoglycan [boundary] | several | - | - | -
HMR_9117_REV: (reversible) | chondroitin sulfate A (GalNAc4S-GlcA) proteoglycan [boundary] => chondroitin sulfate A (GalNAc4S-GlcA) proteoglycan [extracellular] | several | - | - | -
HMR_9118 | chondroitin sulfate B - dermatan sulfate (IdoA2S-GalNAc4S) proteoglycan [extracellular] => chondroitin sulfate B - dermatan sulfate (IdoA2S-GalNAc4S) proteoglycan [boundary] | several | - | - | -
HMR_9118_REV: (reversible) | chondroitin sulfate B - dermatan sulfate (IdoA2S-GalNAc4S) proteoglycan [boundary] => chondroitin sulfate B - dermatan sulfate (IdoA2S-GalNAc4S) proteoglycan [extracellular] | several | - | - | -
HMR_9119 | chondroitin sulfate C (GalNAc6S-GlcA) proteoglycan [extracellular] => chondroitin sulfate C (GalNAc6S-GlcA) proteoglycan [boundary] | several | - | - | -
HMR_9119_REV: (reversible) | chondroitin sulfate C (GalNAc6S-GlcA) proteoglycan [boundary] => chondroitin sulfate C (GalNAc6S-GlcA) proteoglycan [extracellular] | several | - | - | -
HMR_9120 | chondroitin sulfate D (GlcNAc6S-GlcA2S) proteoglycan [extracellular] => chondroitin sulfate D (GlcNAc6S-GlcA2S) proteoglycan [boundary] | several | - | - | -
HMR_9120_REV: (reversible) | chondroitin sulfate D (GlcNAc6S-GlcA2S) proteoglycan [boundary] => chondroitin sulfate D (GlcNAc6S-GlcA2S) proteoglycan [extracellular] | several | - | - | -
HMR_9121 | chondroitin sulfate E (GalNAc4,6diS-GlcA) proteoglycan [extracellular] => chondroitin sulfate E (GalNAc4,6diS-GlcA) proteoglycan [boundary] | several | - | - | -
HMR_9121_REV: (reversible) | chondroitin sulfate E (GalNAc4,6diS-GlcA) proteoglycan [boundary] => chondroitin sulfate E (GalNAc4,6diS-GlcA) proteoglycan [extracellular] | several | - | - | -
HMR_9122 | hyaluronate [extracellular] => hyaluronate [boundary] | several | - | - | -
HMR_9122_REV: (reversible) | hyaluronate [boundary] => hyaluronate [extracellular] | several | - | - | -
HMR_9124 | de-Fuc form of PA6 [extracellular] => de-Fuc form of PA6 [boundary] | several | - | - | -
HMR_9124_REV: (reversible) | de-Fuc form of PA6 [boundary] => de-Fuc form of PA6 [extracellular] | several | - | - | -
HMR_9125 | PA6 [extracellular] => PA6 [boundary] | several | - | - | -
HMR_9125_REV: (reversible) | PA6 [boundary] => PA6 [extracellular] | several | - | - | -
HMR_9126 | n2m2nmasn [extracellular] => n2m2nmasn [boundary] | several | - | - | -
HMR_9126_REV: (reversible) | n2m2nmasn [boundary] => n2m2nmasn [extracellular] | several | - | - | -
HMR_9129 | estradiol-17beta 3-glucuronide [extracellular] => estradiol-17beta 3-glucuronide [boundary] | several | - | - | -
HMR_9129_REV: (reversible) | estradiol-17beta 3-glucuronide [boundary] => estradiol-17beta 3-glucuronide [extracellular] | several | - | - | -
HMR_9132 | acetoacetate [extracellular] => acetoacetate [boundary] | several | - | - | -
HMR_9132_REV: (reversible) | acetoacetate [boundary] => acetoacetate [extracellular] | several | - | - | -
HMR_9133 | pyruvate [extracellular] => pyruvate [boundary] | several | - | - | -
HMR_9133_REV: (reversible) | pyruvate [boundary] => pyruvate [extracellular] | several | - | - | -
HMR_9134 | (R)-3-hydroxybutanoate [extracellular] => (R)-3-hydroxybutanoate [boundary] | several | - | - | -
HMR_9134_REV: (reversible) | (R)-3-hydroxybutanoate [boundary] => (R)-3-hydroxybutanoate [extracellular] | several | - | - | -
HMR_9135 | L-lactate [extracellular] => L-lactate [boundary] | several | - | - | -
HMR_9135_REV: (reversible) | L-lactate [boundary] => L-lactate [extracellular] | several | - | - | -
HMR_9136 | D-lactate [extracellular] => D-lactate [boundary] | several | - | - | -
HMR_9136_REV: (reversible) | D-lactate [boundary] => D-lactate [extracellular] | several | - | - | -
HMR_9137 | mannose [extracellular] => mannose [boundary] | several | - | - | -
HMR_9137_REV: (reversible) | mannose [boundary] => mannose [extracellular] | several | - | - | -
HMR_9139 | fructose [extracellular] => fructose [boundary] | several | - | - | -
HMR_9139_REV: (reversible) | fructose [boundary] => fructose [extracellular] | several | - | - | -
HMR_9140 | galactose [extracellular] => galactose [boundary] | several | - | - | -
HMR_9140_REV: (reversible) | galactose [boundary] => galactose [extracellular] | several | - | - | -
HMR_9141 | ADP-ribose [extracellular] => ADP-ribose [boundary] | several | - | - | -
HMR_9141_REV: (reversible) | ADP-ribose [boundary] => ADP-ribose [extracellular] | several | - | - | -
HMR_9143 | riboflavin [extracellular] => riboflavin [boundary] | several | - | - | -
HMR_9143_REV: (reversible) | riboflavin [boundary] => riboflavin [extracellular] | several | - | - | -
HMR_9148 | iodide [extracellular] => iodide [boundary] | several | - | - | -
HMR_9148_REV: (reversible) | iodide [boundary] => iodide [extracellular] | several | - | - | -
HMR_9150 | chloride [extracellular] => chloride [boundary] | several | - | - | -
HMR_9150_REV: (reversible) | chloride [boundary] => chloride [extracellular] | several | - | - | -
HMR_9154 | gamma-tocotrienol [extracellular] => gamma-tocotrienol [boundary] | several | - | - | -
HMR_9154_REV: (reversible) | gamma-tocotrienol [boundary] => gamma-tocotrienol [extracellular] | several | - | - | -
HMR_9156 | dITP [extracellular] => dITP [boundary] | several | - | - | -
HMR_9156_REV: (reversible) | dITP [boundary] => dITP [extracellular] | several | - | - | -
HMR_9159 | thiamin [extracellular] => thiamin [boundary] | several | - | - | -
HMR_9159_REV: (reversible) | thiamin [boundary] => thiamin [extracellular] | several | - | - | -
HMR_9160 | hydrogen-cyanide [extracellular] => hydrogen-cyanide [boundary] | several | - | - | -
HMR_9160_REV: (reversible) | hydrogen-cyanide [boundary] => hydrogen-cyanide [extracellular] | several | - | - | -
HMR_9161 | homoserine [extracellular] => homoserine [boundary] | several | - | - | -
HMR_9161_REV: (reversible) | homoserine [boundary] => homoserine [extracellular] | several | - | - | -
HMR_9165 | oxalate [extracellular] => oxalate [boundary] | several | - | - | -
HMR_9165_REV: (reversible) | oxalate [boundary] => oxalate [extracellular] | several | - | - | -
HMR_9166 | chitin-component [extracellular] => chitin-component [boundary] | several | - | - | -
HMR_9166_REV: (reversible) | chitin-component [boundary] => chitin-component [extracellular] | several | - | - | -
HMR_9167 | lipoic acid [extracellular] => lipoic acid [boundary] | several | - | - | -
HMR_9167_REV: (reversible) | lipoic acid [boundary] => lipoic acid [extracellular] | several | - | - | -
HMR_9168 | glucosamine [extracellular] => glucosamine [boundary] | several | - | - | -
HMR_9168_REV: (reversible) | glucosamine [boundary] => glucosamine [extracellular] | several | - | - | -
HMR_9169 | selenate [extracellular] => selenate [boundary] | several | - | - | -
HMR_9169_REV: (reversible) | selenate [boundary] => selenate [extracellular] | several | - | - | -
HMR_9171 | 2-acetyl-1-alkyl-sn-glycero-3-phosphocholine [extracellular] => 2-acetyl-1-alkyl-sn-glycero-3-phosphocholine [boundary] | several | - | - | -
HMR_9171_REV: (reversible) | 2-acetyl-1-alkyl-sn-glycero-3-phosphocholine [boundary] => 2-acetyl-1-alkyl-sn-glycero-3-phosphocholine [extracellular] | several | - | - | -
HMR_9203 | D-xylose [extracellular] => D-xylose [boundary] | several | - | - | -
HMR_9203_REV: (reversible) | D-xylose [boundary] => D-xylose [extracellular] | several | - | - | -
HMR_9205 | 10-formyl-THF [extracellular] => 10-formyl-THF [boundary] | several | - | - | -
HMR_9205_REV: (reversible) | 10-formyl-THF [boundary] => 10-formyl-THF [extracellular] | several | - | - | -
HMR_9206 | 10-formyl-THF-glu(5) [extracellular] => 10-formyl-THF-glu(5) [boundary] | several | - | - | -
HMR_9206_REV: (reversible) | 10-formyl-THF-glu(5) [boundary] => 10-formyl-THF-glu(5) [extracellular] | several | - | - | -
HMR_9207 | 10-formyl-THF-glu(6) [extracellular] => 10-formyl-THF-glu(6) [boundary] | several | - | - | -
HMR_9207_REV: (reversible) | 10-formyl-THF-glu(6) [boundary] => 10-formyl-THF-glu(6) [extracellular] | several | - | - | -
HMR_9208 | 10-formyl-THF-glu(7) [extracellular] => 10-formyl-THF-glu(7) [boundary] | several | - | - | -
HMR_9208_REV: (reversible) | 10-formyl-THF-glu(7) [boundary] => 10-formyl-THF-glu(7) [extracellular] | several | - | - | -
HMR_9216 | 2-hydroxybutyrate [extracellular] => 2-hydroxybutyrate [boundary] | several | - | - | -
HMR_9216_REV: (reversible) | 2-hydroxybutyrate [boundary] => 2-hydroxybutyrate [extracellular] | several | - | - | -
HMR_9218 | 3,4-dihydroxyphenylethyleneglycol [extracellular] => 3,4-dihydroxyphenylethyleneglycol [boundary] | several | - | - | -
HMR_9218_REV: (reversible) | 3,4-dihydroxyphenylethyleneglycol [boundary] => 3,4-dihydroxyphenylethyleneglycol [extracellular] | several | - | - | -
HMR_9219 | L-dopa [extracellular] => L-dopa [boundary] | several | - | - | -
HMR_9219_REV: (reversible) | L-dopa [boundary] => L-dopa [extracellular] | several | - | - | -
HMR_9220 | cGMP [extracellular] => cGMP [boundary] | several | - | - | -
HMR_9220_REV: (reversible) | cGMP [boundary] => cGMP [extracellular] | several | - | - | -
HMR_9230 | 5alpha-dihydrotestosterone-glucuronide [extracellular] => 5alpha-dihydrotestosterone-glucuronide [boundary] | several | - | - | -
HMR_9230_REV: (reversible) | 5alpha-dihydrotestosterone-glucuronide [boundary] => 5alpha-dihydrotestosterone-glucuronide [extracellular] | several | - | - | -
HMR_9232 | pentaglutamyl-folate(DHF) [extracellular] => pentaglutamyl-folate(DHF) [boundary] | several | - | - | -
HMR_9232_REV: (reversible) | pentaglutamyl-folate(DHF) [boundary] => pentaglutamyl-folate(DHF) [extracellular] | several | - | - | -
HMR_9234 | 5-methyl-THF [extracellular] => 5-methyl-THF [boundary] | several | - | - | -
HMR_9234_REV: (reversible) | 5-methyl-THF [boundary] => 5-methyl-THF [extracellular] | several | - | - | -
HMR_9235 | pentaglutamyl-folate(THF) [extracellular] => pentaglutamyl-folate(THF) [boundary] | several | - | - | -
HMR_9235_REV: (reversible) | pentaglutamyl-folate(THF) [boundary] => pentaglutamyl-folate(THF) [extracellular] | several | - | - | -
HMR_9236 | hexaglutamyl-folate(DHF) [extracellular] => hexaglutamyl-folate(DHF) [boundary] | several | - | - | -
HMR_9236_REV: (reversible) | hexaglutamyl-folate(DHF) [boundary] => hexaglutamyl-folate(DHF) [extracellular] | several | - | - | -
HMR_9238 | hexaglutamyl-folate(THF) [extracellular] => hexaglutamyl-folate(THF) [boundary] | several | - | - | -
HMR_9238_REV: (reversible) | hexaglutamyl-folate(THF) [boundary] => hexaglutamyl-folate(THF) [extracellular] | several | - | - | -
HMR_9239 | heptaglutamyl-folate(DHF) [extracellular] => heptaglutamyl-folate(DHF) [boundary] | several | - | - | -
HMR_9239_REV: (reversible) | heptaglutamyl-folate(DHF) [boundary] => heptaglutamyl-folate(DHF) [extracellular] | several | - | - | -
HMR_9240 | heptaglutamyl-folate(THF) [extracellular] => heptaglutamyl-folate(THF) [boundary] | several | - | - | -
HMR_9240_REV: (reversible) | heptaglutamyl-folate(THF) [boundary] => heptaglutamyl-folate(THF) [extracellular] | several | - | - | -
HMR_9243 | acetone [extracellular] => acetone [boundary] | several | - | - | -
HMR_9243_REV: (reversible) | acetone [boundary] => acetone [extracellular] | several | - | - | -
HMR_9253 | adenine [extracellular] => adenine [boundary] | several | - | - | -
HMR_9253_REV: (reversible) | adenine [boundary] => adenine [extracellular] | several | - | - | -
HMR_9254 | adenosine [extracellular] => adenosine [boundary] | several | - | - | -
HMR_9254_REV: (reversible) | adenosine [boundary] => adenosine [extracellular] | several | - | - | -
HMR_9257 | etiocholan-3alpha-ol-17-one 3-glucuronide [extracellular] => etiocholan-3alpha-ol-17-one 3-glucuronide [boundary] | several | - | - | -
HMR_9257_REV: (reversible) | etiocholan-3alpha-ol-17-one 3-glucuronide [boundary] => etiocholan-3alpha-ol-17-one 3-glucuronide [extracellular] | several | - | - | -
HMR_9258 | 1-alkyl-2-lysoglycerol-3-phosphocholine [extracellular] => 1-alkyl-2-lysoglycerol-3-phosphocholine [boundary] | several | - | - | -
HMR_9258_REV: (reversible) | 1-alkyl-2-lysoglycerol-3-phosphocholine [boundary] => 1-alkyl-2-lysoglycerol-3-phosphocholine [extracellular] | several | - | - | -
HMR_9260 | beta-alanine [extracellular] => beta-alanine [boundary] | several | - | - | -
HMR_9260_REV: (reversible) | beta-alanine [boundary] => beta-alanine [extracellular] | several | - | - | -
HMR_9264 | androsterone-glucuronide [extracellular] => androsterone-glucuronide [boundary] | several | - | - | -
HMR_9264_REV: (reversible) | androsterone-glucuronide [boundary] => androsterone-glucuronide [extracellular] | several | - | - | -
HMR_9268 | 20alpha-hydroxy-4-pregnen-3-one [extracellular] => 20alpha-hydroxy-4-pregnen-3-one [boundary] | several | - | - | -
HMR_9268_REV: (reversible) | 20alpha-hydroxy-4-pregnen-3-one [boundary] => 20alpha-hydroxy-4-pregnen-3-one [extracellular] | several | - | - | -
HMR_9269 | aquacob(III)alamin [extracellular] => aquacob(III)alamin [boundary] | several | - | - | -
HMR_9269_REV: (reversible) | aquacob(III)alamin [boundary] => aquacob(III)alamin [extracellular] | several | - | - | -
HMR_9270 | L-arabinose [extracellular] => L-arabinose [boundary] | several | - | - | -
HMR_9270_REV: (reversible) | L-arabinose [boundary] => L-arabinose [extracellular] | several | - | - | -
HMR_9271 | bilirubin-bisglucuronoside [extracellular] => bilirubin-bisglucuronoside [boundary] | several | - | - | -
HMR_9271_REV: (reversible) | bilirubin-bisglucuronoside [boundary] => bilirubin-bisglucuronoside [extracellular] | several | - | - | -
HMR_9272 | bilirubin-monoglucuronoside [extracellular] => bilirubin-monoglucuronoside [boundary] | several | - | - | -
HMR_9272_REV: (reversible) | bilirubin-monoglucuronoside [boundary] => bilirubin-monoglucuronoside [extracellular] | several | - | - | -
HMR_9275 | cAMP [extracellular] => cAMP [boundary] | several | - | - | -
HMR_9275_REV: (reversible) | cAMP [boundary] => cAMP [extracellular] | several | - | - | -
HMR_9279 | cys-gly [extracellular] => cys-gly [boundary] | several | - | - | -
HMR_9279_REV: (reversible) | cys-gly [boundary] => cys-gly [extracellular] | several | - | - | -
HMR_9285 | cholesterol [extracellular] => cholesterol [boundary] | several | - | - | -
HMR_9285_REV: (reversible) | cholesterol [boundary] => cholesterol [extracellular] | several | - | - | -
HMR_9286 | citrate [extracellular] => citrate [boundary] | several | - | - | -
HMR_9286_REV: (reversible) | citrate [boundary] => citrate [extracellular] | several | - | - | -
HMR_9290 | creatine [extracellular] => creatine [boundary] | several | - | - | -
HMR_9290_REV: (reversible) | creatine [boundary] => creatine [extracellular] | several | - | - | -
HMR_9291 | cytosine [extracellular] => cytosine [boundary] | several | - | - | -
HMR_9291_REV: (reversible) | cytosine [boundary] => cytosine [extracellular] | several | - | - | -
HMR_9292 | L-carnitine [extracellular] => L-carnitine [boundary] | several | - | - | -
HMR_9292_REV: (reversible) | L-carnitine [boundary] => L-carnitine [extracellular] | several | - | - | -
HMR_9295 | cytidine [extracellular] => cytidine [boundary] | several | - | - | -
HMR_9295_REV: (reversible) | cytidine [boundary] => cytidine [extracellular] | several | - | - | -
HMR_9296 | deoxycytidine [extracellular] => deoxycytidine [boundary] | several | - | - | -
HMR_9296_REV: (reversible) | deoxycytidine [boundary] => deoxycytidine [extracellular] | several | - | - | -
HMR_9297 | deoxyadenosine [extracellular] => deoxyadenosine [boundary] | several | - | - | -
HMR_9297_REV: (reversible) | deoxyadenosine [boundary] => deoxyadenosine [extracellular] | several | - | - | -
HMR_9300 | deoxyguanosine [extracellular] => deoxyguanosine [boundary] | several | - | - | -
HMR_9300_REV: (reversible) | deoxyguanosine [boundary] => deoxyguanosine [extracellular] | several | - | - | -
HMR_9301 | dehydroascorbic acid [extracellular] => dehydroascorbic acid [boundary] | several | - | - | -
HMR_9301_REV: (reversible) | dehydroascorbic acid [boundary] => dehydroascorbic acid [extracellular] | several | - | - | -
HMR_9302 | dehydroepiandrosterone sulfate [extracellular] => dehydroepiandrosterone sulfate [boundary] | several | - | - | -
HMR_9302_REV: (reversible) | dehydroepiandrosterone sulfate [boundary] => dehydroepiandrosterone sulfate [extracellular] | several | - | - | -
HMR_9303 | dihydrofolate [extracellular] => dihydrofolate [boundary] | several | - | - | -
HMR_9303_REV: (reversible) | dihydrofolate [boundary] => dihydrofolate [extracellular] | several | - | - | -
HMR_9304 | digalactosylceramidesulfate [extracellular] => digalactosylceramidesulfate [boundary] | several | - | - | -
HMR_9304_REV: (reversible) | digalactosylceramidesulfate [boundary] => digalactosylceramidesulfate [extracellular] | several | - | - | -
HMR_9305 | deoxyinosine [extracellular] => deoxyinosine [boundary] | several | - | - | -
HMR_9305_REV: (reversible) | deoxyinosine [boundary] => deoxyinosine [extracellular] | several | - | - | -
HMR_9310 | deoxyuridine [extracellular] => deoxyuridine [boundary] | several | - | - | -
HMR_9310_REV: (reversible) | deoxyuridine [boundary] => deoxyuridine [extracellular] | several | - | - | -
HMR_9315 | 16-glucuronide-estriol [extracellular] => 16-glucuronide-estriol [boundary] | several | - | - | -
HMR_9315_REV: (reversible) | 16-glucuronide-estriol [boundary] => 16-glucuronide-estriol [extracellular] | several | - | - | -
HMR_9317 | estrone 3-sulfate [extracellular] => estrone 3-sulfate [boundary] | several | - | - | -
HMR_9317_REV: (reversible) | estrone 3-sulfate [boundary] => estrone 3-sulfate [extracellular] | several | - | - | -
HMR_9330 | 6-deoxy-L-galactose [extracellular] => 6-deoxy-L-galactose [boundary] | several | - | - | -
HMR_9330_REV: (reversible) | 6-deoxy-L-galactose [boundary] => 6-deoxy-L-galactose [extracellular] | several | - | - | -
HMR_9336 | globoside [extracellular] => globoside [boundary] | several | - | - | -
HMR_9336_REV: (reversible) | globoside [boundary] => globoside [extracellular] | several | - | - | -
HMR_9338 | (5-L-glutamyl)-L-amino acid [extracellular] => (5-L-glutamyl)-L-amino acid [boundary] | several | - | - | -
HMR_9338_REV: (reversible) | (5-L-glutamyl)-L-amino acid [boundary] => (5-L-glutamyl)-L-amino acid [extracellular] | several | - | - | -
HMR_9343 | GMP [extracellular] => GMP [boundary] | several | - | - | -
HMR_9343_REV: (reversible) | GMP [boundary] => GMP [extracellular] | several | - | - | -
HMR_9346 | GQ1b [extracellular] => GQ1b [boundary] | several | - | - | -
HMR_9346_REV: (reversible) | GQ1b [boundary] => GQ1b [extracellular] | several | - | - | -
HMR_9348 | guanosine [extracellular] => guanosine [boundary] | several | - | - | -
HMR_9348_REV: (reversible) | guanosine [boundary] => guanosine [extracellular] | several | - | - | -
HMR_9350 | GSSG [extracellular] => GSSG [boundary] | several | - | - | -
HMR_9350_REV: (reversible) | GSSG [boundary] => GSSG [extracellular] | several | - | - | -
HMR_9351 | GSH [extracellular] => GSH [boundary] | several | - | - | -
HMR_9351_REV: (reversible) | GSH [boundary] => GSH [extracellular] | several | - | - | -
HMR_9353 | guanine [extracellular] => guanine [boundary] | several | - | - | -
HMR_9353_REV: (reversible) | guanine [boundary] => guanine [extracellular] | several | - | - | -
HMR_9358 | hypoxanthine [extracellular] => hypoxanthine [boundary] | several | - | - | -
HMR_9358_REV: (reversible) | hypoxanthine [boundary] => hypoxanthine [extracellular] | several | - | - | -
HMR_9359 | IDP [extracellular] => IDP [boundary] | several | - | - | -
HMR_9359_REV: (reversible) | IDP [boundary] => IDP [extracellular] | several | - | - | -
HMR_9360 | IMP [extracellular] => IMP [boundary] | several | - | - | -
HMR_9360_REV: (reversible) | IMP [boundary] => IMP [extracellular] | several | - | - | -
HMR_9361 | inositol [extracellular] => inositol [boundary] | several | - | - | -
HMR_9361_REV: (reversible) | inositol [boundary] => inositol [extracellular] | several | - | - | -
HMR_9362 | inosine [extracellular] => inosine [boundary] | several | - | - | -
HMR_9362_REV: (reversible) | inosine [boundary] => inosine [extracellular] | several | - | - | -
HMR_9366 | leukotriene C4 [extracellular] => leukotriene C4 [boundary] | several | - | - | -
HMR_9366_REV: (reversible) | leukotriene C4 [boundary] => leukotriene C4 [extracellular] | several | - | - | -
HMR_9367 | LTD4 [extracellular] => LTD4 [boundary] | several | - | - | -
HMR_9367_REV: (reversible) | LTD4 [boundary] => LTD4 [extracellular] | several | - | - | -
HMR_9370 | maltose [extracellular] => maltose [boundary] | several | - | - | -
HMR_9370_REV: (reversible) | maltose [boundary] => maltose [extracellular] | several | - | - | -
HMR_9371 | maltotriose [extracellular] => maltotriose [boundary] | several | - | - | -
HMR_9371_REV: (reversible) | maltotriose [boundary] => maltotriose [extracellular] | several | - | - | -
HMR_9372 | methanol [extracellular] => methanol [boundary] | several | - | - | -
HMR_9372_REV: (reversible) | methanol [boundary] => methanol [extracellular] | several | - | - | -
HMR_9383 | O2- [extracellular] => O2- [boundary] | several | - | - | -
HMR_9383_REV: (reversible) | O2- [boundary] => O2- [extracellular] | several | - | - | -
HMR_9386 | hydroxide [extracellular] => hydroxide [boundary] | several | - | - | -
HMR_9386_REV: (reversible) | hydroxide [boundary] => hydroxide [extracellular] | several | - | - | -
HMR_9393 | progesterone [extracellular] => progesterone [boundary] | several | - | - | -
HMR_9393_REV: (reversible) | progesterone [boundary] => progesterone [extracellular] | several | - | - | -
HMR_9394 | D-proline [extracellular] => D-proline [boundary] | several | - | - | -
HMR_9394_REV: (reversible) | D-proline [boundary] => D-proline [extracellular] | several | - | - | -
HMR_9396 | prostaglandin E1 [extracellular] => prostaglandin E1 [boundary] | several | - | - | -
HMR_9396_REV: (reversible) | prostaglandin E1 [boundary] => prostaglandin E1 [extracellular] | several | - | - | -
HMR_9397 | prostaglandin E2 [extracellular] => prostaglandin E2 [boundary] | several | - | - | -
HMR_9397_REV: (reversible) | prostaglandin E2 [boundary] => prostaglandin E2 [extracellular] | several | - | - | -
HMR_9398 | prostaglandin F2alpha [extracellular] => prostaglandin F2alpha [boundary] | several | - | - | -
HMR_9398_REV: (reversible) | prostaglandin F2alpha [boundary] => prostaglandin F2alpha [extracellular] | several | - | - | -
HMR_9404 | retinoate [extracellular] => retinoate [boundary] | several | - | - | -
HMR_9404_REV: (reversible) | retinoate [boundary] => retinoate [extracellular] | several | - | - | -
HMR_9411 | sphingosine-1-phosphate [extracellular] => sphingosine-1-phosphate [boundary] | several | - | - | -
HMR_9411_REV: (reversible) | sphingosine-1-phosphate [boundary] => sphingosine-1-phosphate [extracellular] | several | - | - | -
HMR_9416 | sucrose [extracellular] => sucrose [boundary] | several | - | - | -
HMR_9416_REV: (reversible) | sucrose [boundary] => sucrose [extracellular] | several | - | - | -
HMR_9417 | D-tagatose [extracellular] => D-tagatose [boundary] | several | - | - | -
HMR_9417_REV: (reversible) | D-tagatose [boundary] => D-tagatose [extracellular] | several | - | - | -
HMR_9422 | thymine [extracellular] => thymine [boundary] | several | - | - | -
HMR_9422_REV: (reversible) | thymine [boundary] => thymine [extracellular] | several | - | - | -
HMR_9423 | thymidine [extracellular] => thymidine [boundary] | several | - | - | -
HMR_9423_REV: (reversible) | thymidine [boundary] => thymidine [extracellular] | several | - | - | -
HMR_9424 | thyroxine [extracellular] => thyroxine [boundary] | several | - | - | -
HMR_9424_REV: (reversible) | thyroxine [boundary] => thyroxine [extracellular] | several | - | - | -
HMR_9426 | trehalose [extracellular] => trehalose [boundary] | several | - | - | -
HMR_9426_REV: (reversible) | trehalose [boundary] => trehalose [extracellular] | several | - | - | -
HMR_9427 | triiodothyronine [extracellular] => triiodothyronine [boundary] | several | - | - | -
HMR_9427_REV: (reversible) | triiodothyronine [boundary] => triiodothyronine [extracellular] | several | - | - | -
HMR_9430 | testosterone glucuronide [extracellular] => testosterone glucuronide [boundary] | several | - | - | -
HMR_9430_REV: (reversible) | testosterone glucuronide [boundary] => testosterone glucuronide [extracellular] | several | - | - | -
HMR_9433 | thromboxane A2 [extracellular] => thromboxane A2 [boundary] | several | - | - | -
HMR_9433_REV: (reversible) | thromboxane A2 [boundary] => thromboxane A2 [extracellular] | several | - | - | -
HMR_9436 | UMP [extracellular] => UMP [boundary] | several | - | - | -
HMR_9436_REV: (reversible) | UMP [boundary] => UMP [extracellular] | several | - | - | -
HMR_9437 | uracil [extracellular] => uracil [boundary] | several | - | - | -
HMR_9437_REV: (reversible) | uracil [boundary] => uracil [extracellular] | several | - | - | -
HMR_9438 | urea [extracellular] => urea [boundary] | several | - | - | -
HMR_9438_REV: (reversible) | urea [boundary] => urea [extracellular] | several | - | - | -
HMR_9439 | uridine [extracellular] => uridine [boundary] | several | - | - | -
HMR_9439_REV: (reversible) | uridine [boundary] => uridine [extracellular] | several | - | - | -
HMR_9440 | UTP [extracellular] => UTP [boundary] | several | - | - | -
HMR_9440_REV: (reversible) | UTP [boundary] => UTP [extracellular] | several | - | - | -
HMR_9445 | 16-hydroxyhexadecanoic acid [extracellular] => 16-hydroxyhexadecanoic acid [boundary] | several | - | - | -
HMR_9445_REV: (reversible) | 16-hydroxyhexadecanoic acid [boundary] => 16-hydroxyhexadecanoic acid [extracellular] | several | - | - | -
HMR_9447 | galactosylglycerol [extracellular] => galactosylglycerol [boundary] | several | - | - | -
HMR_9447_REV: (reversible) | galactosylglycerol [boundary] => galactosylglycerol [extracellular] | several | - | - | -
HMR_9448 | maltodecaose [extracellular] => maltodecaose [boundary] | several | - | - | -
HMR_9448_REV: (reversible) | maltodecaose [boundary] => maltodecaose [extracellular] | several | - | - | -
HMR_9450 | XTP [extracellular] => XTP [boundary] | several | - | - | -
HMR_9450_REV: (reversible) | XTP [boundary] => XTP [extracellular] | several | - | - | -
HMR_9453 | etiocholanolone [extracellular] => etiocholanolone [boundary] | several | - | - | -
HMR_9453_REV: (reversible) | etiocholanolone [boundary] => etiocholanolone [extracellular] | several | - | - | -
HMR_9456 | ADP-glucose [extracellular] => ADP-glucose [boundary] | several | - | - | -
HMR_9456_REV: (reversible) | ADP-glucose [boundary] => ADP-glucose [extracellular] | several | - | - | -
HMR_9457 | ADP-mannose [extracellular] => ADP-mannose [boundary] | several | - | - | -
HMR_9457_REV: (reversible) | ADP-mannose [boundary] => ADP-mannose [extracellular] | several | - | - | -
HMR_9462 | hyodeoxycholate [extracellular] => hyodeoxycholate [boundary] | several | - | - | -
HMR_9462_REV: (reversible) | hyodeoxycholate [boundary] => hyodeoxycholate [extracellular] | several | - | - | -
HMR_9682 | 4-nitrophenyl-phosphate [extracellular] => 4-nitrophenyl-phosphate [boundary] | several | - | - | -
HMR_9682_REV: (reversible) | 4-nitrophenyl-phosphate [boundary] => 4-nitrophenyl-phosphate [extracellular] | several | - | - | -
HMR_9683 | 5-L-gamma-glutamyl [extracellular] => 5-L-gamma-glutamyl [boundary] | several | - | - | -
HMR_9683_REV: (reversible) | 5-L-gamma-glutamyl [boundary] => 5-L-gamma-glutamyl [extracellular] | several | - | - | -
HMR_9685 | D-glucitol [extracellular] => D-glucitol [boundary] | several | - | - | -
HMR_9685_REV: (reversible) | D-glucitol [boundary] => D-glucitol [extracellular] | several | - | - | -
HMR_9692 | spermine dialdehyde [extracellular] => spermine dialdehyde [boundary] | several | - | - | -